One subsystem of TRUNC_050 (petemeng/metagenomics-best-practices), a genome-scale metabolic model of an organism or community that the file does not name: 23 reactions and 1 gene.

1. 2,5-dioxopentanoate:NADP+ 5-oxidoreductase, EC 1.2.1.3
   H2O + NADP + 2,5-Dioxopentanoate <-> 2 H+ + NADPH + 2-Oxoglutarate  (cytosol)
   Genes: TRUNC_050__k141_48685_4
   KEGG R00264; MetaNetX MNXR106443

2. Acetaldehyde:NAD+ oxidoreductase, EC 1.2.1.3
   H2O + NAD + Acetaldehyde -> 2 H+ + NADH + Acetate  (cytosol)
   Genes: TRUNC_050__k141_48685_4
   KEGG R00710; MetaNetX MNXR95749

3. 3-aminopropanal:NAD+ oxidoreductase, EC 1.2.1.3
   2 H+ + NADH + beta-Alanine <-> H2O + NAD + 3-Aminopropanal  (cytosol)
   Genes: TRUNC_050__k141_48685_4
   KEGG R00904; MetaNetX MNXR95748

4. D-Glyceraldehyde:NAD+ oxidoreductase, EC 1.2.1.3
   H2O + NAD + D-Glyceraldehyde -> 2 H+ + NADH + Glycerate  (cytosol)
   Genes: TRUNC_050__k141_48685_4
   KEGG R01752; MetaNetX MNXR100310

5. 4-Aminobutyraldehyde:NAD+ oxidoreductase, EC 1.2.1.3
   H2O + NADP + 4-Aminobutanal -> 2 H+ + NADPH + GABA  (cytosol)
   Genes: TRUNC_050__k141_48685_4
   KEGG R01986; MetaNetX MNXR94991

6. 4-aminobutanal:NAD+ 1-oxidoreductase, EC 1.2.1.3
   H2O + NAD + 4-Aminobutanal -> 2 H+ + NADH + GABA  (cytosol)
   Genes: TRUNC_050__k141_48685_4
   KEGG R02549; MetaNetX MNXR95191

7. Indole-3-acetaldehyde:NAD+ oxidoreductase, EC 1.2.1.3
   H2O + NAD + Indoleacetaldehyde <-> 2 H+ + NADH + Indoleacetate  (cytosol)
   Genes: TRUNC_050__k141_48685_4
   KEGG R02678; MetaNetX MNXR95744

8. 2-Propyn-1-al:NAD+ oxidoreductase, EC 1.2.1.3
   H2O + NAD + 2-Propyn-1-al <-> 2 H+ + NADH + Propynoate  (cytosol)
   Genes: TRUNC_050__k141_48685_4
   KEGG R02940; MetaNetX MNXR107839

9. D-Glucuronolactone:NAD+ oxidoreductase, EC 1.2.1.3
   2 H2O + NAD + Glucurone -> 3 H+ + NADH + D-Glucarate  (cytosol)
   Genes: TRUNC_050__k141_48685_4
   KEGG R02957; MetaNetX MNXR95753

10. 4-Trimethylammoniobutanal:NAD+ 1-oxidoreductase, EC 1.2.1.3
   H2O + NAD + 4-Trimethylammoniobutanal <-> 2 H+ + NADH + gamma-butyrobetaine  (cytosol)
   Genes: TRUNC_050__k141_48685_4
   KEGG R03283; MetaNetX MNXR108074

11. 3,4-Dihydroxyphenylacetaldehyde:NAD+ oxidoreductase, EC 1.2.1.3
   H2O + NAD + Protocatechuatealdehyde <-> 2 H+ + NADH + Homoprotocatechuate  (cytosol)
   Genes: TRUNC_050__k141_48685_4
   KEGG R03300; MetaNetX MNXR94831

12. (S)-Methylmalonate semialdehyde:NAD+ oxidoreductase, EC 1.2.1.3
   H2O + NAD + 3-Oxo-2-methylpropanoate <-> 2 H+ + NADH + Methylmalonate  (cytosol)
   Genes: TRUNC_050__k141_48685_4

13. Imidazole acetaldehyde:NAD+ oxidoreductase, EC 1.2.1.3
   H2O + NAD + Imidazole acetaldehyde <-> 2 H+ + NADH + 4-Imidazoleacetate  (cytosol)
   Genes: TRUNC_050__k141_48685_4
   KEGG R04065; MetaNetX MNXR95745

14. 3alpha,7alpha-Dihydroxy-5beta-cholestan-26-al:NAD+ oxidoreductase, EC 1.2.1.3
   H2O + NAD + 3alpha,7alpha-Dihydroxy-5beta-cholestan-26-al <-> 2 H+ + NADH + 3alpha,7alpha-Dihydroxy-5beta-cholestanate  (cytosol)
   Genes: TRUNC_050__k141_48685_4
   KEGG R04506; MetaNetX MNXR108934

15. 3,4-Dihydroxymandelaldehyde:NAD+ oxidoreductase, EC 1.2.1.3
   H2O + NAD + 3,4-Dihydroxymandelaldehyde <-> 2 H+ + NADH + Dihydroxymandelic acid  (cytosol)
   Genes: TRUNC_050__k141_48685_4
   KEGG R04882; MetaNetX MNXR109188

16. 3-Methoxy-4-hydroxyphenylglycolaldehyde:NAD+ oxidoreductase, EC 1.2.1.3
   H2O + NAD + 3-Methoxy-4-hydroxyphenylglycolaldehyde <-> 2 H+ + NADH + Vanillylmandelic acid  (cytosol)
   Genes: TRUNC_050__k141_48685_4
   KEGG R04891; MetaNetX MNXR109196

17. 5-Hydroxyindoleacetaldehyde:NAD+ oxidoreductase, EC 1.2.1.3
   H2O + NAD + 5-Hydroxyindoleacetaldehyde <-> 2 H+ + NADH + 5-Hydroxyindoleacetate  (cytosol)
   Genes: TRUNC_050__k141_48685_4
   KEGG R04903; MetaNetX MNXR109205

18. N4-Acetylaminobutanal:NAD+ oxidoreductase, EC 1.2.1.3
   H2O + NAD + N4-Acetylaminobutanal <-> 2 H+ + NADH + 4-Acetamidobutanoate  (cytosol)
   Genes: TRUNC_050__k141_48685_4
   KEGG R05050; MetaNetX MNXR101805

19. Chloroacetaldehyde:NAD+ oxidoreductase, EC 1.2.1.4
   H2O + NAD + 2-Chloroethanal <-> 2 H+ + NADH + Chloroacetic acid  (cytosol)
   Genes: TRUNC_050__k141_48685_4
   KEGG R05286; MetaNetX MNXR109457

20. Aldehyde:NAD+ oxidoreductase, EC 1.2.1.3
   H2O + NAD + Perillaldehyde <-> 2 H+ + NADH + Perillic acid  (cytosol)
   Genes: TRUNC_050__k141_48685_4
   KEGG R06366; MetaNetX MNXR110183

21. 1-octanal dehydrogenase (NAD+), EC 1.2.1.3
   H2O + NAD + octanal <-> 2 H+ + NADH + octanoate  (cytosol)
   Genes: TRUNC_050__k141_48685_4
   MetaNetX MNXR95760

22. fatty aldehyde dehydrogenase, EC 1.2.1.3
   H2O + NAD + 1-Octanal <-> 2 H+ + NADH + octanoate  (cytosol)
   Genes: TRUNC_050__k141_48685_4

23. 3-Butyn-1-al:NAD+ oxidoreductase, EC 1.2.1.3
   H2O + NAD + 3-Butyn-1-al <-> 2 H+ + NADH + 3-Butynoate  (cytosol)
   Genes: TRUNC_050__k141_48685_4

Subsystem: limonene degradation IV (anaerobic)